Citric Acid Cycle in Staphylococcus haemolyticus JCSC1435
Subsystem of KBase model GCF_000009865.1, a genome-scale metabolic model of Staphylococcus haemolyticus JCSC1435. It holds 3 reactions and 5 genes.
The model file names no subsystems; reactions are grouped by the subsystem or pathway that their identifiers have in BiGG, VMH, KEGG or MetaCyc, so a group may be only a fragment of its pathway.

1. fumarate reductase, EC 1.3.99.1
   Fumarate + 2-Demethylmenaquinol 8 ⇌ Succinate + 2-Demethylmenaquinone 8  (cytosol)
   Genes: SH_RS08840 or SH_RS08845 or (SH_RS08835 and SH_RS08840)

2. fumarate reductase, EC 1.3.99.1
   Fumarate + Menaquinol 8 ⇌ Succinate + Menaquinone 8  (cytosol)
   Genes: SH_RS08840 or SH_RS08845 or (SH_RS08835 and SH_RS08840)

3. Malate dehydrogenase (menaquinone 8 as acceptor), EC 1.1.99.16
   L-Malate + Menaquinone 8 → Oxaloacetate + Menaquinol 8  (cytosol)
   Genes: SH_RS02055 and SH_RS03220

Genes: SH_RS08840, SH_RS08845, SH_RS08835, SH_RS02055, SH_RS03220